guanosine ribonucleotides de novo biosynthesis in an organism or community that the file does not name
Subsystem of C_scindens_ATCC35704 (cumbof/muODE), a genome-scale metabolic model of an organism or community that the file does not name. It holds 19 reactions and 6 genes.

- ATP + 2'-Deoxy-5-hydroxymethylcytidine-5'-diphosphate <=> ADP + 2'-Deoxy-5-hydroxymethylcytidine-5'-triphosphate in the cytosol. ATP:2'-deoxy-5-hydroxymethylcytidine-5'-diphosphate phosphotransferase (EC 2.7.4.6), encoded by CP036170_1_497.
- ATP + UDP <=> ADP + UTP in the cytosol. ATP:UDP phosphotransferase (EC 2.7.4.6), encoded by CP036170_1_497.
- ATP + GDP <=> ADP + GTP in the cytosol. ATP:GDP phosphotransferase (EC 2.7.4.6), encoded by CP036170_1_497.
- ATP + NDP <=> ADP + NTP in the cytosol. ATP:nucleoside-diphosphate phosphotransferase (EC 2.7.4.6), encoded by CP036170_1_497.
- ATP + CDP <=> ADP + CTP in the cytosol. ATP:CDP phosphotransferase (EC 2.7.4.6), encoded by CP036170_1_497.
- ATP + IDP <=> ADP + ITP in the cytosol. ATP:IDP phosphotransferase (EC 2.7.4.6), encoded by CP036170_1_497.
- H2O + NAD + IMP <=> H+ + NADH + XMP in the cytosol. IMP:NAD+ oxidoreductase (EC 1.1.1.205), encoded by CP036170_1_2632 or CP036170_1_3487.
- NH3 + ATP + XMP => PPi + 3 H+ + AMP + GMP in the cytosol. Xanthosine-5'-phosphate:ammonia ligase (AMP-forming) (EC 6.3.5.2), encoded by CP036170_1_1414 or CP036170_1_1895.
- H+ + ATP + GMP <=> ADP + GDP in the cytosol. ATP:GMP phosphotransferase (EC 2.7.4.8), encoded by CP036170_1_2817.
- H2O + ATP + L-Glutamine + XMP => PPi + 3 H+ + AMP + L-Glutamate + GMP in the cytosol. Xanthosine-5'-phosphate:L-glutamine amido-ligase (AMP-forming) (EC 6.3.5.2), encoded by CP036170_1_1414 or CP036170_1_1895.
- ATP + dADP <=> ADP + dATP in the cytosol. ATP:dADP phosphotransferase (EC 2.7.4.6), encoded by CP036170_1_497.
- H+ + ATP + dGMP <=> ADP + dGDP in the cytosol. ATP:(d)GMP phosphotransferase (EC 2.7.4.8), encoded by CP036170_1_2817.
- ATP + dGDP <=> ADP + dGTP in the cytosol. ATP:dGDP phosphotransferase (EC 2.7.4.6), encoded by CP036170_1_497.
- ATP + dTDP <=> ADP + TTP in the cytosol. ATP:dTDP phosphotransferase (EC 2.7.4.6), encoded by CP036170_1_497.
- ATP + dCDP <=> ADP + dCTP in the cytosol. ATP:dCDP phosphotransferase (EC 2.7.4.6), encoded by CP036170_1_497.
- ATP + dUDP <=> ADP + dUTP in the cytosol. ATP:dUDP phosphotransferase (EC 2.7.4.6), encoded by CP036170_1_497.
- ATP + dIDP <=> ADP + dITP in the cytosol. ATP:dIDP phosphotransferase (EC 2.7.4.6), encoded by CP036170_1_497.
- H2O + NAD + 6-Thioinosine 5'-monophosphate <=> H+ + NADH + 6-Thioxanthine 5'-monophosphate in the cytosol. 6-thioinosine 5'-monophosphate:NAD+ oxidoreductase (EC 1.1.1.205), encoded by CP036170_1_2632 or CP036170_1_3487.
- H2O + ATP + L-Glutamine + 6-Thioxanthine 5'-monophosphate => PPi + 3 H+ + AMP + L-Glutamate + 6-Thioguanosine monophosphate in the cytosol. 6-thioxanthine 5'-monophosphate:L-glutamine amido-ligase (AMP-forming) (EC 6.3.5.2), encoded by CP036170_1_1414 or CP036170_1_1895.